Metabolic pathways - Aminobacter sp. MDW-2 (part 2 of 2)
KEGG pathway amiw01100
Organism: Aminobacter sp. MDW-2 (Prokaryotes > Bacteria > Alphaproteobacteria > Aminobacter)
The steps and any description are KEGG's general ones. This genome's genes are matched to them by orthology.
Only part of this genome's gene assignments is listed here.

Further reactions
  O-Phospho-4-hydroxy-L-threonine <=> 2-Amino-3-oxo-4-phosphonooxybutyrate. O-Phospho-4-hydroxy-L-threonine + NAD+ <=> 2-Amino-3-oxo-4-phosphonooxybutyrate + NADH + H+ (R05681, EC 1.1.1.262). Catalysed by 4-hydroxythreonine-4-phosphate dehydrogenase: pdxA (H5P29_23500).
  2-Amino-3-oxo-4-phosphonooxybutyrate <=> 3-Amino-2-oxopropyl phosphate. 2-Amino-3-oxo-4-phosphonooxybutyrate <=> 3-Amino-2-oxopropyl phosphate + CO2 (R07406, EC 1.1.1.262). Catalysed by 4-hydroxythreonine-4-phosphate dehydrogenase: pdxA.
  Pyridoxine phosphate <=> Pyridoxal phosphate. Pyridoxine phosphate + Oxygen <=> Hydrogen peroxide + Pyridoxal phosphate (R00278, EC 1.4.3.5). Catalysed by pyridoxamine 5'-phosphate oxidase: pdxH (H5P29_25190).
  Uracil <=> 5,6-Dihydrouracil. 5,6-Dihydrouracil + NAD+ <=> Uracil + NADH + H+ (R00977, EC 1.3.1.1). Catalysed by dihydropyrimidine dehydrogenase (NAD+) subunit PreA: preA (H5P29_14360).
  Thymine <=> (R)-5,6-Dihydrothymine. (R)-5,6-Dihydrothymine + NAD+ <=> Thymine + NADH + H+ (R11026, EC 1.3.1.1). Catalysed by dihydropyrimidine dehydrogenase (NAD+) subunit PreA: preA.
  Orotidine 5'-phosphate <=> UMP. Orotidine 5'-phosphate <=> UMP + CO2 (R00965, EC 4.1.1.23). Catalysed by orotidine-5'-phosphate decarboxylase: pyrF (H5P29_04305).
  L-Histidine <=> Urocanate. L-Histidine <=> Urocanate + Ammonia (R01168, EC 4.3.1.3). Catalysed by histidine ammonia-lyase: hutH (H5P29_21640).
  Isocitrate <=> Glyoxylate. Isocitrate <=> Succinate + Glyoxylate (R00479, EC 4.1.3.1). Catalysed by isocitrate/methylisocitrate lyase: aceA.
  Dethiobiotin <=> Biotin. Dethiobiotin + Sulfur donor + 2 S-Adenosyl-L-methionine + 2 e- + 2 H+ <=> Biotin + 2 L-Methionine + 2 5'-Deoxyadenosine (R01078, EC 2.8.1.6). Catalysed by biotin synthase: bioB (H5P29_20785).
  D-Glucose 1-phosphate <=> ADP-glucose. ATP + D-Glucose 1-phosphate <=> Diphosphate + ADP-glucose (R00948, EC 2.7.7.27). Catalysed by glucose-1-phosphate adenylyltransferase: glgC (H5P29_24590).
  L-Serine <=> O-Acetyl-L-serine. L-Serine + Acetyl-CoA <=> O-Acetyl-L-serine + CoA (R00586, EC 2.3.1.30). Catalysed by serine O-acetyltransferase: cysE (H5P29_17050).
  dTDP <=> dTTP. ATP + dTDP <=> ADP + dTTP (R02093, EC 2.7.4.6). Catalysed by nucleoside-diphosphate kinase: ndk.
  4-Maleylacetoacetate <=> 4-Fumarylacetoacetate (R03181, EC 5.2.1.2). Catalysed by maleylacetoacetate isomerase: maiA (H5P29_30225).
  Iminoaspartate <=> Quinolinate. Quinolinate + 2 H2O + Orthophosphate <=> Iminoaspartate + Glycerone phosphate (R04292, EC 2.5.1.72). Catalysed by quinolinate synthase: nadA (H5P29_20770).
  Nitrate <=> Nitrite. Nitrite + Acceptor + H2O <=> Nitrate + Reduced acceptor (R00798, EC 1.7.99.-). Catalysed by nitrate reductase (cytochrome): napA (H5P29_26025).
  Nitrate <=> Nitrite. 2 Ferrocytochrome + Nitrate <=> 2 Ferricytochrome + Nitrite + H2O (R03071, EC 1.9.6.1). Catalysed by nitrate reductase (cytochrome): napA.
  GTP <=> (8S)-3',8-Cyclo-7,8-dihydroguanosine 5'-triphosphate. GTP + S-Adenosyl-L-methionine + Reduced acceptor <=> (8S)-3',8-Cyclo-7,8-dihydroguanosine 5'-triphosphate + 5'-Deoxyadenosine + L-Methionine + Acceptor (R09394, EC 4.1.99.22). Catalysed by GTP 3',8-cyclase: moaA (H5P29_16300).
  (8S)-3',8-Cyclo-7,8-dihydroguanosine 5'-triphosphate <=> Precursor Z. (8S)-3',8-Cyclo-7,8-dihydroguanosine 5'-triphosphate + H2O <=> Precursor Z + Diphosphate (R11372, EC 4.6.1.17). Catalysed by cyclic pyranopterin monophosphate synthase: moaC (H5P29_19905).
  Molybdopterin <=> Adenylated molybdopterin. ATP + Molybdopterin <=> Diphosphate + Adenylated molybdopterin (R09726, EC 2.7.7.75). Catalysed by molybdopterin adenylyltransferase: moaB (H5P29_25300).
  ADP <=> ATP. ATP + NDP <=> ADP + Nucleoside triphosphate (R00331, EC 2.7.4.6). Catalysed by nucleoside-diphosphate kinase: ndk.
  GDP <=> GTP. ATP + GDP <=> ADP + GTP (R00330, EC 2.7.4.6). Catalysed by nucleoside-diphosphate kinase: ndk.
  UDP <=> UTP. ATP + UDP <=> ADP + UTP (R00156, EC 2.7.4.6). Catalysed by nucleoside-diphosphate kinase: ndk.
  CTP <=> CDP. ATP + CDP <=> ADP + CTP (R00570, EC 2.7.4.6). Catalysed by nucleoside-diphosphate kinase: ndk.
  Sulfate <=> Adenylyl sulfate. ATP + Sulfate <=> Diphosphate + Adenylyl sulfate (R00529, EC 2.7.7.4). Catalysed by bifunctional enzyme CysN/CysC: cysN (H5P29_24645); sulfate adenylyltransferase subunit 2: cysD (H5P29_24650).
  Adenylyl sulfate <=> 3'-Phosphoadenylyl sulfate. ATP + Adenylyl sulfate <=> ADP + 3'-Phosphoadenylyl sulfate (R00509, EC 2.7.1.25). Catalysed by bifunctional enzyme CysN/CysC: cysN.
  (R)-2-Methylmalate <=> 2-Methylmaleate. (R)-2-Methylmalate <=> 2-Methylmaleate + H2O (R03896, EC 4.2.1.35). Catalysed by 3-isopropylmalate/(R)-2-methylmalate dehydratase small subunit: leuD (H5P29_04925).
  2-Methylmaleate <=> D-erythro-3-Methylmalate. 2-Methylmaleate + H2O <=> D-erythro-3-Methylmalate (R03898, EC 4.2.1.35). Catalysed by 3-isopropylmalate/(R)-2-methylmalate dehydratase small subunit: leuD.
  D-erythro-3-Methylmalate <=> 2-Oxobutanoate. 2-Oxobutanoate + CO2 + NADH + H+ <=> D-erythro-3-Methylmalate + NAD+ (R00994, EC 1.1.1.85). Catalysed by 3-isopropylmalate dehydrogenase: leuB (H5P29_04905).
  [Protein]-S8-aminomethyldihydrolipoyllysine + Tetrahydrofolate <=> Dihydrolipoylprotein + 5,10-Methylenetetrahydrofolate + Ammonia (R04125, EC 2.1.2.10). Catalysed by glycine cleavage system T protein (aminomethyltransferase): gcvT.
  UDP-alpha-D-galactose <=> UDP-glucose. UDP-glucose <=> UDP-alpha-D-galactose (R00291, EC 5.1.3.2). Catalysed by UDP-glucose 4-epimerase: galE (H5P29_27595).
  Guanine <=> Xanthine. Guanine + H2O <=> Xanthine + Ammonia (R01676, EC 3.5.4.3). Catalysed by guanine deaminase: guaD (H5P29_10340).
  3-Phospho-D-glycerate <=> 3-Phosphonooxypyruvate. 3-Phospho-D-glycerate + NAD+ <=> 3-Phosphonooxypyruvate + NADH + H+ (R01513, EC 1.1.1.95). Catalysed by D-3-phosphoglycerate dehydrogenase / 2-oxoglutarate reductase: H5P29_07785.
  alpha-Isopropylmalate <=> 2-Isopropylmaleate + H2O (R03968, EC 4.2.1.33). Catalysed by 3-isopropylmalate/(R)-2-methylmalate dehydratase small subunit: leuD.
  (2R,3S)-3-Isopropylmalate <=> 2-Isopropylmaleate + H2O (R04001, EC 4.2.1.33). Catalysed by 3-isopropylmalate/(R)-2-methylmalate dehydratase small subunit: leuD.
  (2R,3S)-3-Isopropylmalate <=> (2S)-2-Isopropyl-3-oxosuccinate. (2R,3S)-3-Isopropylmalate + NAD+ <=> (2S)-2-Isopropyl-3-oxosuccinate + NADH + H+ (R04426, EC 1.1.1.85). Catalysed by 3-isopropylmalate dehydrogenase: leuB.
  gamma-L-Glutamyl-L-cysteine <=> Glutathione. ATP + gamma-L-Glutamyl-L-cysteine + Glycine <=> ADP + Orthophosphate + Glutathione (R00497, EC 6.3.2.3). Catalysed by glutathione synthase: gshB (H5P29_04265).
  Choline <=> Betaine aldehyde. Choline + Acceptor <=> Betaine aldehyde + Reduced acceptor (R01025, EC 1.1.99.1). Catalysed by choline dehydrogenase: betA (H5P29_24510).
  Ubiquinone + NADH + H+ => Ubiquinol + NAD+. Ubiquinone + NADH + H+ + 4 H+ <=> Ubiquinol + NAD+ + 4 H+ (R11945, EC 7.1.1.2). Catalysed by NADH-quinone oxidoreductase subunit F: nuoF (H5P29_15320); NADH-quinone oxidoreductase subunit H: nuoH (H5P29_15335); NADH-quinone oxidoreductase subunit I: nuoI (H5P29_15340); NADH-quinone oxidoreductase subunit K: nuoK (H5P29_15350); NADH-quinone oxidoreductase subunit L: nuoL (H5P29_15355); NADH-quinone oxidoreductase subunit N: nuoN (H5P29_15365).
  2-Oxoadipate <=> Glutaryl-CoA. 2-Oxoadipate + CoA + NAD+ <=> Glutaryl-CoA + CO2 + NADH + H+ (R01933, EC 1.2.1.-). Catalysed by 2-oxoglutarate dehydrogenase E2 component (dihydrolipoamide succinyltransferase): odhB (H5P29_05510).
  Malonyl-[acyl-carrier protein] + Hexadecanoyl-[acp] <=> 3-Oxostearoyl-[acp]. Hexadecanoyl-[acp] + Malonyl-[acyl-carrier protein] <=> 3-Oxostearoyl-[acp] + Acyl-carrier protein + CO2 (R07762, EC 2.3.1.41). Catalysed by 3-oxoacyl-[acyl-carrier-protein] synthase I: fabB.
  (2E)-Octadecenoyl-[acp] <=> Octadecanoyl-[acyl-carrier protein]. (2E)-Octadecenoyl-[acp] + NADH + H+ <=> Octadecanoyl-[acyl-carrier protein] + NAD+ (R07765, EC 1.3.1.9). Catalysed by enoyl-[acyl-carrier protein] reductase I: fabI.
  Pantetheine 4'-phosphate <=> Dephospho-CoA. Dephospho-CoA + H2O <=> Pantetheine 4'-phosphate + AMP (R03036, EC 3.6.1.9). Catalysed by nucleoside triphosphate diphosphatase: mazG (H5P29_19725).
  L-Glutamate <=> L-Glutamine. L-Glutamine + H2O <=> L-Glutamate + Ammonia (R00256, EC 3.5.1.2, 6.3.5.5). Catalysed by carbamoyl-phosphate synthase large subunit: carB; carbamoyl-phosphate synthase small subunit: carA; phosphoribosylformylglycinamidine synthase subunit PurQ / glutaminase: purQ.
  2-Oxoglutarate <=> L-Glutamate. 2 L-Glutamate + NADP+ <=> L-Glutamine + 2-Oxoglutarate + NADPH + H+ (R00114, EC 1.4.1.13). Catalysed by glutamate synthase (NADPH) large chain: gltB.
  L-Glutamate <=> (S)-1-Pyrroline-5-carboxylate. (S)-1-Pyrroline-5-carboxylate + NAD+ + 2 H2O <=> L-Glutamate + NADH + H+ (R00707, EC 1.2.1.88). Catalysed by RHH-type transcriptional regulator, proline utilization regulon repressor / proline dehydrogenase / delta 1-pyrroline-5-carboxylate dehydrogenase: putA.
  L-erythro-4-Hydroxyglutamate <=> L-1-Pyrroline-3-hydroxy-5-carboxylate. L-1-Pyrroline-3-hydroxy-5-carboxylate + NAD+ + 2 H2O <=> L-erythro-4-Hydroxyglutamate + NADH + H+ (R04444, EC 1.2.1.88). Catalysed by RHH-type transcriptional regulator, proline utilization regulon repressor / proline dehydrogenase / delta 1-pyrroline-5-carboxylate dehydrogenase: putA.
  L-erythro-4-Hydroxyglutamate <=> L-1-Pyrroline-3-hydroxy-5-carboxylate. L-1-Pyrroline-3-hydroxy-5-carboxylate + NADP+ + 2 H2O <=> L-erythro-4-Hydroxyglutamate + NADPH + H+ (R04445, EC 1.2.1.88). Catalysed by RHH-type transcriptional regulator, proline utilization regulon repressor / proline dehydrogenase / delta 1-pyrroline-5-carboxylate dehydrogenase: putA.
  L-erythro-4-Hydroxyglutamate <=> L-4-Hydroxyglutamate semialdehyde. L-erythro-4-Hydroxyglutamate + NADH + H+ <=> L-4-Hydroxyglutamate semialdehyde + NAD+ + H2O (R05051, EC 1.2.1.88). Catalysed by RHH-type transcriptional regulator, proline utilization regulon repressor / proline dehydrogenase / delta 1-pyrroline-5-carboxylate dehydrogenase: putA.
  Hydroxypyruvate <=> 2-Hydroxy-3-oxopropanoate (R01394, EC 5.3.1.22). Catalysed by hydroxypyruvate isomerase: hyi (H5P29_18425).
  Phosphonoacetate <=> Acetate. Phosphonoacetate + H2O <=> Acetate + Orthophosphate (R00318, EC 3.11.1.2). Catalysed by phosphonoacetate hydrolase: phnA (H5P29_30155).
  Methylphosphonate <=> alpha-D-Ribose 1-methylphosphonate 5-triphosphate. ATP + Methylphosphonate <=> alpha-D-Ribose 1-methylphosphonate 5-triphosphate + Adenine (R10185, EC 2.7.8.37). Catalysed by alpha-D-ribose 1-methylphosphonate 5-triphosphate synthase subunit PhnH: phnH (H5P29_11735); alpha-D-ribose 1-methylphosphonate 5-triphosphate synthase subunit PhnG: phnG (H5P29_11740).
  Sulfoacetaldehyde <=> Acetyl phosphate. Sulfoacetaldehyde + Orthophosphate <=> Acetyl phosphate + Sulfite (R05651, EC 2.3.3.15). Catalysed by sulfoacetaldehyde acetyltransferase: xsc (H5P29_28945).
  Phosphoenolpyruvate <=> Pyruvate. Nucleoside triphosphate + Pyruvate <=> NDP + Phosphoenolpyruvate (R02320, EC 2.7.1.40). Catalysed by pyruvate kinase: pyk.
  2-Oxoglutarate <=> Succinyl-CoA. 2-Oxoglutarate + CoA + NAD+ <=> Succinyl-CoA + CO2 + NADH + H+ (R08549, EC 1.2.1.105). Catalysed by 2-oxoglutarate dehydrogenase E2 component (dihydrolipoamide succinyltransferase): odhB.
  D-Glutamate <=> D-Glutamine. D-Glutamine + H2O <=> D-Glutamate + Ammonia (R01579, EC 3.5.1.2). Catalysed by phosphoribosylformylglycinamidine synthase subunit PurQ / glutaminase: purQ.
  (S)-3-Hydroxyisobutyrate <=> (S)-Methylmalonate semialdehyde. (S)-3-Hydroxyisobutyrate + NAD+ <=> (S)-Methylmalonate semialdehyde + NADH + H+ (R05066, EC 1.1.1.31). Catalysed by 3-hydroxyisobutyrate dehydrogenase: mmsB (H5P29_15885).
  L-Phenylalanine <=> 2-Phenylacetamide. L-Phenylalanine + Oxygen <=> 2-Phenylacetamide + CO2 (R00698, EC 1.11.1.21). Catalysed by catalase-peroxidase: katG (H5P29_26780).
  4-Coumaryl alcohol <=> p-Hydroxyphenyl lignin (R04007, EC 1.11.1.21). Catalysed by catalase-peroxidase: katG.
  Coniferyl alcohol <=> Guaiacyl lignin (R02596, EC 1.11.1.21). Catalysed by catalase-peroxidase: katG.
  Sinapyl alcohol <=> Syringyl lignin (R03919, EC 1.11.1.21). Catalysed by catalase-peroxidase: katG.
  Itaconate <=> Itaconyl-CoA. ATP + Itaconate + CoA <=> ADP + Orthophosphate + Itaconyl-CoA (R02404, EC 6.2.1.5). Catalysed by succinyl-CoA synthetase alpha subunit: sucD; succinyl-CoA synthetase beta subunit: sucC.
  2-Deoxy-5-keto-D-gluconic acid 6-phosphate <=> 2-Deoxy-5-keto-D-gluconic acid. 2-Deoxy-5-keto-D-gluconic acid + ATP <=> 2-Deoxy-5-keto-D-gluconic acid 6-phosphate + ADP (R05661, EC 2.7.1.92). Catalysed by 5-dehydro-2-deoxygluconokinase: iolC (H5P29_11535).
  GTP <=> GMP. GTP + H2O <=> GMP + Diphosphate (R00426, EC 3.6.1.9). Catalysed by nucleoside triphosphate diphosphatase: mazG.
  GDP <=> GTP. GTP + Pyruvate <=> GDP + Phosphoenolpyruvate (R00430, EC 2.7.1.40). Catalysed by pyruvate kinase: pyk.
  Guanine <=> GMP. GMP + Diphosphate <=> Guanine + 5-Phospho-alpha-D-ribose 1-diphosphate (R01229, EC 2.4.2.22, 2.4.2.8). Catalysed by hypoxanthine phosphoribosyltransferase: hpt (H5P29_09520); xanthine phosphoribosyltransferase: gpt (H5P29_16920).
  Xanthine <=> Xanthosine 5'-phosphate. Xanthosine 5'-phosphate + Diphosphate <=> Xanthine + 5-Phospho-alpha-D-ribose 1-diphosphate (R02142, EC 2.4.2.22, 2.4.2.8). Catalysed by hypoxanthine phosphoribosyltransferase: hpt; xanthine phosphoribosyltransferase: gpt.
  ATP <=> AMP. ATP + H2O <=> AMP + Diphosphate (R00087, EC 3.6.1.9). Catalysed by nucleoside triphosphate diphosphatase: mazG.
  dATP <=> dADP. dATP + Pyruvate <=> dADP + Phosphoenolpyruvate (R01138, EC 2.7.1.40). Catalysed by pyruvate kinase: pyk.
  Cob(I)yrinate a,c diamide <=> Adenosyl cobyrinate a,c diamide. Cob(I)yrinate a,c diamide + ATP <=> Adenosyl cobyrinate a,c diamide + Triphosphate (R05220, EC 2.5.1.17). Catalysed by cob(I)alamin adenosyltransferase: cobO.
  Hypoxanthine <=> Adenine. Adenine + H2O <=> Hypoxanthine + Ammonia (R01244, EC 3.5.4.2). Catalysed by adenine deaminase: ade (H5P29_16995).
  IMP <=> Hypoxanthine. IMP + Diphosphate <=> Hypoxanthine + 5-Phospho-alpha-D-ribose 1-diphosphate (R01132, EC 2.4.2.8). Catalysed by hypoxanthine phosphoribosyltransferase: hpt.
  3-Methyl-2-oxobutanoic acid <=> [Dihydrolipoyllysine-residue (2-methylpropanoyl)transferase] S-(2-methylpropanoyl)dihydrolipoyllysine. 3-Methyl-2-oxobutanoic acid + Enzyme N6-(lipoyl)lysine <=> [Dihydrolipoyllysine-residue (2-methylpropanoyl)transferase] S-(2-methylpropanoyl)dihydrolipoyllysine + CO2 (R01701, EC 1.2.4.4). Catalysed by 2-oxoisovalerate dehydrogenase E1 component subunit alpha: H5P29_09230.
  2-Oxobutanoate <=> 2-(alpha-Hydroxypropyl)thiamine diphosphate. 2-Oxobutanoate + Thiamin diphosphate <=> 2-(alpha-Hydroxypropyl)thiamine diphosphate + CO2 (R10996, EC 1.2.4.4). Catalysed by 2-oxoisovalerate dehydrogenase E1 component subunit alpha: H5P29_09230.
  2-(alpha-Hydroxypropyl)thiamine diphosphate <=> Enzyme N6-(S-propyldihydrolipoyl)lysine. 2-(alpha-Hydroxypropyl)thiamine diphosphate + Enzyme N6-(lipoyl)lysine <=> Enzyme N6-(S-propyldihydrolipoyl)lysine + Thiamin diphosphate (R10997, EC 1.2.4.4). Catalysed by 2-oxoisovalerate dehydrogenase E1 component subunit alpha: H5P29_09230.
  (S)-3-Methyl-2-oxopentanoic acid <=> [Dihydrolipoyllysine-residue (2-methylpropanoyl)transferase] S-(2-methylbutanoyl)dihydrolipoyllysine. (S)-3-Methyl-2-oxopentanoic acid + Enzyme N6-(lipoyl)lysine <=> [Dihydrolipoyllysine-residue (2-methylpropanoyl)transferase] S-(2-methylbutanoyl)dihydrolipoyllysine + CO2 (R04225, EC 1.2.4.4). Catalysed by 2-oxoisovalerate dehydrogenase E1 component subunit alpha: H5P29_09230.
  CTP <=> CMP. CTP + H2O <=> CMP + Diphosphate (R00515, EC 3.6.1.9). Catalysed by nucleoside triphosphate diphosphatase: mazG.
  Cytidine <=> Uridine. Cytidine + H2O <=> Uridine + Ammonia (R01878, EC 3.5.4.5). Catalysed by cytidine deaminase: cdd (H5P29_00635).
  UMP <=> UTP. UTP + H2O <=> UMP + Diphosphate (R00662, EC 3.6.1.9). Catalysed by nucleoside triphosphate diphosphatase: mazG.
  UMP <=> Uracil. UMP + Diphosphate <=> Uracil + 5-Phospho-alpha-D-ribose 1-diphosphate (R00966, EC 2.4.2.9). Catalysed by uracil phosphoribosyltransferase: upp (H5P29_00605).
  myo-Inositol <=> 2,4,6/3,5-Pentahydroxycyclohexanone. myo-Inositol + NAD+ <=> 2,4,6/3,5-Pentahydroxycyclohexanone + NADH + H+ (R01183, EC 1.1.1.18). Catalysed by myo-inositol 2-dehydrogenase / D-chiro-inositol 1-dehydrogenase: iolG (H5P29_11530).
  Menaquinone <=> Menaquinol. Menaquinone + H+ + NADH <=> Menaquinol + NAD+ (R02964, EC 1.6.5.2). Catalysed by NAD(P)H dehydrogenase (quinone): wrbA (H5P29_16935).
  UDP-glucose <=> D-Glucose 1-phosphate. UDP-glucose + H2O <=> UMP + D-Glucose 1-phosphate (R00287, EC 3.6.1.9). Catalysed by nucleoside triphosphate diphosphatase: mazG.
  (Indol-3-yl)acetamide <=> 3-Indoleacetonitrile. (Indol-3-yl)acetamide <=> 3-Indoleacetonitrile + H2O (R04020, EC 4.2.1.84). Catalysed by nitrile hydratase subunit alpha: nthA (H5P29_15015); nitrile hydratase subunit beta: nthB (H5P29_15020).
  3-Hydroxyanthranilate <=> Cinnavalininate. 2 3-Hydroxyanthranilate + 4 Oxygen <=> Cinnavalininate + 2 Superoxide + 2 Hydrogen peroxide + 2 H+ (R02670, EC 1.11.1.21). Catalysed by catalase-peroxidase: katG.
  Nicotinate D-ribonucleotide <=> Nicotinate. Nicotinate D-ribonucleotide + Diphosphate + ADP + Orthophosphate <=> Nicotinate + 5-Phospho-alpha-D-ribose 1-diphosphate + ATP + H2O + H+ (R01724, EC 6.3.4.21). Catalysed by nicotinate phosphoribosyltransferase: pncB (H5P29_02710).
  Nicotinate D-ribonucleotide <=> Deamino-NAD+. Deamino-NAD+ + H2O <=> AMP + Nicotinate D-ribonucleotide (R03004, EC 3.6.1.9). Catalysed by nucleoside triphosphate diphosphatase: mazG.
  dGDP <=> dGTP. dGTP + Pyruvate <=> dGDP + Phosphoenolpyruvate (R01858, EC 2.7.1.40). Catalysed by pyruvate kinase: pyk.
  Links Enzyme N6-(lipoyl)lysine + 4-Methyl-2-oxopentanoate and [Dihydrolipoyllysine-residue (2-methylpropanoyl)transferase] S-(3-methylbutanoyl)dihydrolipoyllysine. 4-Methyl-2-oxopentanoate + Enzyme N6-(lipoyl)lysine <=> [Dihydrolipoyllysine-residue (2-methylpropanoyl)transferase] S-(3-methylbutanoyl)dihydrolipoyllysine + CO2 (R01702, EC 1.2.4.4). Catalysed by 2-oxoisovalerate dehydrogenase E1 component subunit alpha: H5P29_09230.
  Pyridoxal phosphate <=> Pyridoxamine phosphate. Pyridoxamine phosphate + H2O + Oxygen <=> Pyridoxal phosphate + Ammonia + Hydrogen peroxide (R00277, EC 1.4.3.5). Catalysed by pyridoxamine 5'-phosphate oxidase: pdxH.
  dTTP <=> dTMP. dTTP + H2O <=> dTMP + Diphosphate (R11323, EC 3.6.1.9). Catalysed by nucleoside triphosphate diphosphatase: mazG.
  (S)-Ureidoglycine <=> (S)-Ureidoglycolate. (S)-Ureidoglycine + H2O <=> (S)-Ureidoglycolate + Ammonia (R05554, EC 3.5.3.26). Catalysed by (S)-ureidoglycine aminohydrolase: H5P29_10285.
  Urea <=> HCO3-. Urea + 2 H2O <=> HCO3- + 2 Ammonia (R13420, EC 3.5.1.5). Catalysed by urease subunit alpha: ureC (H5P29_02595), ureC (H5P29_28980); urease subunit gamma: H5P29_02575.
  Creatinine <=> Creatine. Creatinine + H2O <=> Creatine (R01884, EC 3.5.2.10). Catalysed by creatinine amidohydrolase: H5P29_06555.
  L-Glutamate 5-semialdehyde <=> L-Glutamate. L-Glutamate 5-semialdehyde + NAD+ + H2O <=> L-Glutamate + NADH + H+ (R00245, EC 1.2.1.88). Catalysed by RHH-type transcriptional regulator, proline utilization regulon repressor / proline dehydrogenase / delta 1-pyrroline-5-carboxylate dehydrogenase: putA.
  sn-Glycerol 3-phosphate <=> Glycerol. ATP + Glycerol <=> ADP + sn-Glycerol 3-phosphate (R00847, EC 2.7.1.30). Catalysed by glycerol kinase: glpK (H5P29_21585).
  sn-Glycerol 3-phosphate <=> Glycerone phosphate. sn-Glycerol 3-phosphate + FAD <=> Glycerone phosphate + FADH2 (R00848, EC 1.1.5.3). Catalysed by glycerol-3-phosphate dehydrogenase: glpD (H5P29_21550).
  CDP-diacylglycerol <=> Phosphatidylglycerophosphate. CDP-diacylglycerol + sn-Glycerol 3-phosphate <=> CMP + Phosphatidylglycerophosphate (R01801, EC 2.7.8.5). Catalysed by CDP-diacylglycerol---glycerol-3-phosphate 3-phosphatidyltransferase: pgsA (H5P29_23380).
  ITP <=> IMP. ITP + H2O <=> IMP + Diphosphate (R00720, EC 3.6.1.66, 3.6.1.8). Catalysed by nucleoside triphosphate diphosphatase: mazG.
  ITP <=> IDP. ATP + IDP <=> ADP + ITP (R00722, EC 2.7.4.6). Catalysed by nucleoside-diphosphate kinase: ndk.
  Acyl-[acyl-carrier protein] <=> trans-2,3-Dehydroacyl-[acyl-carrier protein]. Acyl-[acyl-carrier protein] + NADP+ <=> trans-2,3-Dehydroacyl-[acyl-carrier protein] + NADPH + H+ (R01404, EC 1.3.1.10). Catalysed by enoyl-[acyl-carrier protein] reductase I: fabI.
  Cob(I)alamin <=> Cobamide coenzyme. ATP + Cob(I)alamin <=> Triphosphate + Cobamide coenzyme (R01492, EC 2.5.1.17). Catalysed by cob(I)alamin adenosyltransferase: cobO.
  Pyridoxal <=> Pyridoxamine. Pyridoxamine + H2O + Oxygen <=> Pyridoxal + Ammonia + Hydrogen peroxide (R01710, EC 1.4.3.5). Catalysed by pyridoxamine 5'-phosphate oxidase: pdxH.
  Pyridoxal <=> Pyridoxine. Pyridoxine + Oxygen <=> Pyridoxal + Hydrogen peroxide (R01711, EC 1.4.3.5). Catalysed by pyridoxamine 5'-phosphate oxidase: pdxH.
  Nicotinamide D-ribonucleotide <=> NAD+. NAD+ + H2O <=> AMP + Nicotinamide D-ribonucleotide (R00103, EC 3.6.1.9). Catalysed by nucleoside triphosphate diphosphatase: mazG.
  L-Rhamnose <=> L-Rhamnulose (R02437, EC 5.3.1.14). Catalysed by L-rhamnose isomerase / sugar isomerase: rhaI (H5P29_29390).
  Deoxycytidine <=> Deoxyuridine. Deoxycytidine + H2O <=> Deoxyuridine + Ammonia (R02485, EC 3.5.4.5). Catalysed by cytidine deaminase: cdd.
  (3R)-3-Hydroxyacyl-[acyl-carrier protein] <=> trans-2,3-Dehydroacyl-[acyl-carrier protein]. (3R)-3-Hydroxyacyl-[acyl-carrier protein] <=> trans-2,3-Dehydroacyl-[acyl-carrier protein] + H2O (R10208, EC 4.2.1.59). Catalysed by 3-hydroxyacyl-[acyl-carrier protein] dehydratase / trans-2-decenoyl-[acyl-carrier protein] isomerase: fabA.
  Carbamate <=> Carbamoyl phosphate. ATP + Carbamate <=> ADP + Carbamoyl phosphate (R01395, EC 6.3.5.5). Catalysed by carbamoyl-phosphate synthase large subunit: carB; carbamoyl-phosphate synthase small subunit: carA.
  Phylloquinone <=> Phylloquinol. Phylloquinone + NADH + H+ <=> Phylloquinol + NAD+ (R03816, EC 1.6.5.2). Catalysed by NAD(P)H dehydrogenase (quinone): wrbA.
  Glutaminyl-tRNA <=> L-Glutamyl-tRNA(Gln). Glutaminyl-tRNA + L-Glutamate + Orthophosphate + ADP <=> L-Glutamyl-tRNA(Gln) + L-Glutamine + ATP + H2O (R03905, EC 6.3.5.7). Catalysed by aspartyl-tRNA(Asn)/glutamyl-tRNA(Gln) amidotransferase subunit B: gatB (H5P29_17105); aspartyl-tRNA(Asn)/glutamyl-tRNA(Gln) amidotransferase subunit C: gatC (H5P29_20115).
  2-Hydroxyglutarate <=> 2-Hydroxyglutaryl-CoA. Acetyl-CoA + 2-Hydroxyglutarate <=> Acetate + 2-Hydroxyglutaryl-CoA (R04000, EC 2.8.3.12). Catalysed by glutaconate CoA-transferase, subunit A: H5P29_27255.
  1D-chiro-Inositol <=> 1-Keto-D-chiro-inositol. 1D-chiro-Inositol + NAD+ <=> 1-Keto-D-chiro-inositol + NADH + H+ (R09951, EC 1.1.1.369). Catalysed by myo-inositol 2-dehydrogenase / D-chiro-inositol 1-dehydrogenase: iolG.
  gamma-L-Glutamyl-L-2-aminobutyrate <=> Ophthalmate. ATP + gamma-L-Glutamyl-L-2-aminobutyrate + Glycine <=> ADP + Orthophosphate + Ophthalmate (R10994, EC 6.3.2.3). Catalysed by glutathione synthase: gshB.
  Acyl-[acyl-carrier protein] + Malonyl-[acyl-carrier protein] <=> 3-Oxoacyl-[acyl-carrier protein] + CO2 + Acyl-carrier protein (R02768, EC 2.3.1.41). Catalysed by 3-oxoacyl-[acyl-carrier-protein] synthase I: fabB.

Other genes on the map
  ccoO (H5P29_04740): cytochrome c oxidase cbb3-type subunit II [K00405]
  ccoO (H5P29_25695): cytochrome c oxidase cbb3-type subunit II [K00405]
  atpD (H5P29_07305): F-type H+/Na+-transporting ATPase subunit beta [K02112; EC 7.1.2.2, 7.2.2.1]
  H5P29_07290: F0F1 ATP synthase subunit delta [K02113]
  ctaD (H5P29_09055): cytochrome c oxidase subunit I [K02274; EC 7.1.1.9]
  ctaD (H5P29_25060): cytochrome c oxidase subunit I [K02274; EC 7.1.1.9]
  H5P29_20750: 2-heptyl-3-hydroxy-4(1H)-quinolone synthase [K29171; EC 1.14.13.182]

Modules complete in this genome
  De novo purine biosynthesis, PRPP + glutamine => IMP (M00048)
  Adenine ribonucleotide biosynthesis, IMP => ADP,ATP (M00049)
  Cytochrome c oxidase, cbb3-type (M00156)
  NADH:quinone oxidoreductase, prokaryotes (M00144)
  Glyoxylate cycle (M00012)
  Gluconeogenesis, oxaloacetate => fructose-6P (M00003)
  Cytochrome c oxidase, prokaryotes (M00155)
  Isoleucine biosynthesis, threonine => 2-oxobutanoate => isoleucine (M00570)
  F-type ATPase, prokaryotes and chloroplasts (M00157)
  Glycogen biosynthesis, glucose-1P => glycogen/starch (M00854)
  Proline degradation, proline => glutamate (M00970)
  UDP-GlcNAc biosynthesis, prokaryotes, Fru-6P => UDP-GlcNAc (M00909)
  UDP-MurNAc biosynthesis, Fru-6P => UDP-MurNAc (M00995)
